GCA_036503815.1 (dienerlab/2026_strain_course): PWY2
Organism: an organism or community that the file does not name
4 reactions and 3 genes.

1. hydrogen-peroxide:hydrogen-peroxide oxidoreductase (rxn00006_c0), EC 1.11.1.6, 1.11.1.21
   2 H2O2 => 2 H2O + O2  (cytosol)
   Genes: AP027764_1_2144 or AP027764_1_40 or AP027764_1_4312

2. methanol:hydrogen-peroxide oxidoreductase (rxn00427_c0), EC 1.11.1.6, 1.11.1.21
   H2O2 + Methanol => 2 H2O + Formaldehyde  (cytosol)
   Genes: AP027764_1_2144 or AP027764_1_40 or AP027764_1_4312

3. Hydorogen-peroxide:hydrogen-peroxide oxidoreductase (rxn01932_c0), EC 1.11.1.6, 1.11.1.21
   3 O2 + 2 3-Hydroxyanthranilate => 3 H2O2 + Cinnavalininate  (cytosol)
   Genes: AP027764_1_2144 or AP027764_1_40 or AP027764_1_4312

4. Hydorogen-peroxide:hydrogen-peroxide oxidoreductase (rxn11962_c0), EC 1.11.1.6, 1.11.1.21
   4 O2 + 2 3-Hydroxyanthranilate => 2 H+ + 2 H2O2 + 2 O2- + Cinnavalininate  (cytosol)
   Genes: AP027764_1_2144 or AP027764_1_40 or AP027764_1_4312

Genes: AP027764_1_2144, AP027764_1_40, AP027764_1_4312